One subsystem of AGORA2 Escherichia coli TW11039, a genome-scale metabolic model of Escherichia coli TW11039, version 2.01: 1131 reactions (part 4 of 6).

reaction | equation | compartment | EC | gene rule | PMID
glycine betaine diffusion extracellular to periplasm | glycine betaine [extracellular space] ⇌ glycine betaine [periplasm] | several | - | - | -
Glycine betaine transport via ABC system, periplasmatic | ATP [cytosol] + glycine betaine [periplasm] + H2O [cytosol] → ADP [cytosol] + glycine betaine [cytosol] + H+ [cytosol] + phosphate [cytosol] | several | - | - | -
Glycine betaine transport via proton symport, reversible, periplasmatic | glycine betaine [periplasm] + H+ [periplasm] ⇌ glycine betaine [cytosol] + H+ [cytosol] | several | - | - | -
Glycerol 3-phosphate diffusion extracellular to periplasm | Glycerol 3-phosphate [extracellular space] ⇌ Glycerol 3-phosphate [periplasm] | several | - | - | -
sn-Glycerol 3-phosphate transport via ABC system, periplasmatic | ATP [cytosol] + Glycerol 3-phosphate [periplasm] + H2O [cytosol] → ADP [cytosol] + Glycerol 3-phosphate [cytosol] + H+ [cytosol] + phosphate [cytosol] | several | 3.6.3.20 | - | -
glycerol-3-phosphate transport in via proton symport irreversible, periplasmatic | Glycerol 3-phosphate [periplasm] + H+ [periplasm] → Glycerol 3-phosphate [cytosol] + H+ [cytosol] | several | - | - | -
Gly-Cys diffusion extracellular to periplasm | Gly-Cys [extracellular space] ⇌ Gly-Cys [periplasm] | several | - | - | -
Gly-Cys ABC transporter, periplasmatic | ATP [cytosol] + Gly-Cys [periplasm] + H2O [cytosol] → ADP [cytosol] + Gly-Cys [cytosol] + H+ [cytosol] + phosphate [cytosol] | several | - | - | -
Glycerol diffusion extracellular to periplasm | Glycerol [extracellular space] ⇌ Glycerol [periplasm] | several | - | - | -
Glycerol Transport via Channel, periplasmatic | Glycerol [cytosol] ⇌ Glycerol [periplasm] | several | - | - | -
Glycyl-L-glutamine diffusion extracellular to periplasm | Glycyl-L-glutamine [extracellular space] ⇌ Glycyl-L-glutamine [periplasm] | several | - | - | -
Glycyl-L-glutamine transport via ABC system, periplasmatic | ATP [cytosol] + Glycyl-L-glutamine [periplasm] + H2O [cytosol] → ADP [cytosol] + Glycyl-L-glutamine [cytosol] + H+ [cytosol] + phosphate [cytosol] | several | - | - | -
Glycyl-L-glutamate diffusion extracellular to periplasm | Glycyl-L-glutamate [extracellular space] ⇌ Glycyl-L-glutamate [periplasm] | several | - | - | -
Glycyl-L-glutamate transport via ABC system, periplasmatic | ATP [cytosol] + Glycyl-L-glutamate [periplasm] + H2O [cytosol] → ADP [cytosol] + Glycyl-L-glutamate [cytosol] + H+ [cytosol] + phosphate [cytosol] | several | - | - | -
Glycylleucine diffusion extracellular to periplasm | Glycylleucine [extracellular space] ⇌ Glycylleucine [periplasm] | several | - | - | -
Transport of Glycylleucine by the Apical Pept1 Amino Acid Transporters, periplasmatic | Glycylleucine [periplasm] + H+ [periplasm] → Glycylleucine [cytosol] + H+ [cytosol] | several | - | - | -
Glycyl-L-methionine diffusion extracellular to periplasm | Glycyl-L-methionine [extracellular space] ⇌ Glycyl-L-methionine [periplasm] | several | - | - | -
Glycyl-L-methionine transport via ABC system, periplasmatic | ATP [cytosol] + Glycyl-L-methionine [periplasm] + H2O [cytosol] → ADP [cytosol] + Glycyl-L-methionine [cytosol] + H+ [cytosol] + phosphate [cytosol] | several | - | - | -
Glycylphenylalanine diffusion extracellular to periplasm | Glycylphenylalanine [extracellular space] ⇌ Glycylphenylalanine [periplasm] | several | - | - | -
Glycyl-L-phenylalanine transport via ABC system, periplasmatic | ATP [cytosol] + Glycylphenylalanine [periplasm] + H2O [cytosol] → ADP [cytosol] + Glycylphenylalanine [cytosol] + H+ [cytosol] + phosphate [cytosol] | several | - | - | -
Glycylproline diffusion extracellular to periplasm | Glycylproline [extracellular space] ⇌ Glycylproline [periplasm] | several | - | - | -
Glycyl-L-proline transport via ABC system, periplasmatic | ATP [cytosol] + Glycylproline [periplasm] + H2O [cytosol] → ADP [cytosol] + Glycylproline [cytosol] + H+ [cytosol] + phosphate [cytosol] | several | - | - | -
Glycyl-L-tyrosine diffusion extracellular to periplasm | Glycyl-L-tyrosine [extracellular space] ⇌ Glycyl-L-tyrosine [periplasm] | several | - | - | -
Glycyl-L-tyrosine transport via ABC system, periplasmatic | ATP [cytosol] + Glycyl-L-tyrosine [periplasm] + H2O [cytosol] → ADP [cytosol] + Glycyl-L-tyrosine [cytosol] + H+ [cytosol] + phosphate [cytosol] | several | - | - | -
Glycine diffusion extracellular to periplasm | Glycine [extracellular space] ⇌ Glycine [periplasm] | several | - | - | -
Glycine Reversible Transport via Proton Symport, periplasmatic | Glycine [periplasm] + H+ [periplasm] ⇌ Glycine [cytosol] + H+ [cytosol] | several | - | - | -
Gemfibrozil 1-O-Beta-Glucuronide diffusion extracellular to periplasm | Gemfibrozil 1-O-Beta-Glucuronide [extracellular space] ⇌ Gemfibrozil 1-O-Beta-Glucuronide [periplasm] | several | - | - | -
Glucuronate transport in via proton symport Gemfibrozil 1-O-Beta-Glucuronide, periplasmatic | Gemfibrozil 1-O-Beta-Glucuronide [periplasm] + H+ [periplasm] → Gemfibrozil 1-O-Beta-Glucuronide [cytosol] + H+ [cytosol] | several | - | - | -
M3 Glucuronide diffusion extracellular to periplasm | M3 Glucuronide [extracellular space] ⇌ M3 Glucuronide [periplasm] | several | - | - | -
Glucuronate transport in via proton symport M3 Glucuronide, periplasmatic | M3 Glucuronide [periplasm] + H+ [periplasm] → M3 Glucuronide [cytosol] + H+ [cytosol] | several | - | - | -
beta-glucuronidase reaction product export Gemfibrozil M3 (Benzoic Acid Metabolite), periplasmatic | Gemfibrozil M3 (Benzoic Acid Metabolite) [cytosol] → Gemfibrozil M3 (Benzoic Acid Metabolite) [periplasm] | several | - | - | -
Gemfibrozil M3 (Benzoic Acid Metabolite) diffusion extracellular to periplasm | Gemfibrozil M3 (Benzoic Acid Metabolite) [extracellular space] ⇌ Gemfibrozil M3 (Benzoic Acid Metabolite) [periplasm] | several | - | - | -
M2 Glucuronide diffusion extracellular to periplasm | M2 Glucuronide [extracellular space] ⇌ M2 Glucuronide [periplasm] | several | - | - | -
Glucuronate transport in via proton symport M2 Glucuronide, periplasmatic | M2 Glucuronide [periplasm] + H+ [periplasm] → M2 Glucuronide [cytosol] + H+ [cytosol] | several | - | - | -
beta-glucuronidase reaction product export Gemfibrozil M2 (Benzyl Alcohol Metabolite), periplasmatic | Gemfibrozil M2 (Benzyl Alcohol Metabolite) [cytosol] → Gemfibrozil M2 (Benzyl Alcohol Metabolite) [periplasm] | several | - | - | -
Gemfibrozil M2 (Benzyl Alcohol Metabolite) diffusion extracellular to periplasm | Gemfibrozil M2 (Benzyl Alcohol Metabolite) [extracellular space] ⇌ Gemfibrozil M2 (Benzyl Alcohol Metabolite) [periplasm] | several | - | - | -
M1 Glucuronide diffusion extracellular to periplasm | M1 Glucuronide [extracellular space] ⇌ M1 Glucuronide [periplasm] | several | - | - | -
Glucuronate transport in via proton symport M1 Glucuronide, periplasmatic | M1 Glucuronide [periplasm] + H+ [periplasm] → M1 Glucuronide [cytosol] + H+ [cytosol] | several | - | - | -
beta-glucuronidase reaction product export Gemfibrozil M1 (4-Ring Hydroxylated Metabolite), periplasmatic | Gemfibrozil M1 (4-Ring Hydroxylated Metabolite) [cytosol] → Gemfibrozil M1 (4-Ring Hydroxylated Metabolite) [periplasm] | several | - | - | -
Gemfibrozil M1 (4-Ring Hydroxylated Metabolite) diffusion extracellular to periplasm | Gemfibrozil M1 (4-Ring Hydroxylated Metabolite) [extracellular space] ⇌ Gemfibrozil M1 (4-Ring Hydroxylated Metabolite) [periplasm] | several | - | - | -
beta-glucuronidase reaction product export Gemfibrozil, periplasmatic | Gemfibrozil [cytosol] → Gemfibrozil [periplasm] | several | - | - | -
Gemfibrozil diffusion extracellular to periplasm | Gemfibrozil [extracellular space] ⇌ Gemfibrozil [periplasm] | several | - | - | -
Guanosine diffusion extracellular to periplasm | Guanosine [extracellular space] ⇌ Guanosine [periplasm] | several | - | - | -
Guanosine Transport in via Proton Symport Reversible, periplasmatic | Guanosine [periplasm] + H+ [periplasm] ⇌ Guanosine [cytosol] + H+ [cytosol] | several | - | - | -
glucuronide-thiomethyl-acetaminophen conjugate diffusion extracellular to periplasm | glucuronide-thiomethyl-acetaminophen conjugate [extracellular space] ⇌ glucuronide-thiomethyl-acetaminophen conjugate [periplasm] | several | - | - | -
Glucuronate transport in via proton symport glucuronide-thiomethyl-acetaminophen conjugate, periplasmatic | glucuronide-thiomethyl-acetaminophen conjugate [periplasm] + H+ [periplasm] → glucuronide-thiomethyl-acetaminophen conjugate [cytosol] + H+ [cytosol] | several | - | - | -
Water diffusion extracellular to periplasm | H2O [extracellular space] ⇌ H2O [periplasm] | several | - | - | -
H2O Transport via Diffusion, periplasmatic | H2O [periplasm] ⇌ H2O [cytosol] | several | - | - | -
Hydrogen sulfide diffusion extracellular to periplasm | Hydrogen sulfide [extracellular space] ⇌ Hydrogen sulfide [periplasm] | several | - | - | -
hydrogen transport, periplasmatic | Hydrogen [cytosol] ⇌ Hydrogen [periplasm] | several | - | - | -
Hydrogen diffusion extracellular to periplasm | Hydrogen [extracellular space] ⇌ Hydrogen [periplasm] | several | - | - | -
Hexadecanoate (n-C16:0) diffusion extracellular to periplasm | Hexadecanoate (n-C16:0) [extracellular space] ⇌ Hexadecanoate (n-C16:0) [periplasm] | several | - | - | -
Hexadecanoate transport via proton symport, periplasmatic | H+ [periplasm] + Hexadecanoate (n-C16:0) [periplasm] → H+ [cytosol] + Hexadecanoate (n-C16:0) [cytosol] | several | - | - | -
hexanesulfonate diffusion extracellular to periplasm | hexanesulfonate [extracellular space] ⇌ hexanesulfonate [periplasm] | several | - | - | -
hexanesulfonate transport via ABC system, periplasmatic | ATP [cytosol] + H2O [cytosol] + hexanesulfonate [periplasm] → ADP [cytosol] + H+ [cytosol] + hexanesulfonate [cytosol] + phosphate [cytosol] | several | - | - | -
Mercury (Hg+2) ABC transporter, periplasmatic | ATP [cytosol] + H2O [cytosol] + Hg2+ [cytosol] → ADP [cytosol] + H+ [cytosol] + Hg2+ [periplasm] + phosphate [cytosol] | several | - | - | -
Hg2+ diffusion extracellular to periplasm | Hg2+ [extracellular space] ⇌ Hg2+ [periplasm] | several | - | - | -
L-histidine diffusion extracellular to periplasm | L-histidine [extracellular space] ⇌ L-histidine [periplasm] | several | - | - | -
Transport of L-Histidine by Y+ Transporter, periplasmatic | L-histidine [cytosol] ⇌ L-histidine [periplasm] | several | - | - | -
L-histidine transport via ABC system, periplasmatic | ATP [cytosol] + H2O [cytosol] + L-histidine [periplasm] → ADP [cytosol] + H+ [cytosol] + L-histidine [cytosol] + phosphate [cytosol] | several | 3.6.3.21 | - | -
L histidine transport in via proton symport, periplasmatic | H+ [periplasm] + L-histidine [periplasm] → H+ [cytosol] + L-histidine [cytosol] | several | - | - | -
Hesperetin 3,7-Diglucuronide diffusion extracellular to periplasm | Hesperetin 3,7-Diglucuronide [extracellular space] ⇌ Hesperetin 3,7-Diglucuronide [periplasm] | several | - | - | -
Glucuronate transport in via proton symport Hesperetin 3 7-Diglucuronide, periplasmatic | H+ [periplasm] + Hesperetin 3,7-Diglucuronide [periplasm] → H+ [cytosol] + Hesperetin 3,7-Diglucuronide [cytosol] | several | - | - | -
Hesperetin 3-O-Glucuronide 7-Sulfate diffusion extracellular to periplasm | Hesperetin 3-O-Glucuronide 7-Sulfate [extracellular space] ⇌ Hesperetin 3-O-Glucuronide 7-Sulfate [periplasm] | several | - | - | -
Glucuronate transport in via proton symport Hesperetin 3-O-Glucuronide 7-Sulfate, periplasmatic | H+ [periplasm] + Hesperetin 3-O-Glucuronide 7-Sulfate [periplasm] → H+ [cytosol] + Hesperetin 3-O-Glucuronide 7-Sulfate [cytosol] | several | - | - | -
Hesperetin 3-O-Glucuronide (Aglycone Of Hesperidin) diffusion extracellular to periplasm | Hesperetin 3-O-Glucuronide (Aglycone Of Hesperidin) [extracellular space] ⇌ Hesperetin 3-O-Glucuronide (Aglycone Of Hesperidin) [periplasm] | several | - | - | -
Glucuronate transport in via proton symport Hesperetin 3-O-Glucuronide (Aglycone Of Hesperidin), periplasmatic | H+ [periplasm] + Hesperetin 3-O-Glucuronide (Aglycone Of Hesperidin) [periplasm] → H+ [cytosol] + Hesperetin 3-O-Glucuronide (Aglycone Of Hesperidin) [cytosol] | several | - | - | -
beta-glucuronidase reaction product export Hesperetin 3-O-Glucuronide (Aglycone Of Hesperidin), periplasmatic | Hesperetin 3-O-Glucuronide (Aglycone Of Hesperidin) [cytosol] → Hesperetin 3-O-Glucuronide (Aglycone Of Hesperidin) [periplasm] | several | - | - | -
beta-glucuronidase reaction product export Hesperetin 3-O-Sulfate, periplasmatic | Hesperetin 3-O-Sulfate [cytosol] → Hesperetin 3-O-Sulfate [periplasm] | several | - | - | -
Hesperetin 3-O-Sulfate diffusion extracellular to periplasm | Hesperetin 3-O-Sulfate [extracellular space] ⇌ Hesperetin 3-O-Sulfate [periplasm] | several | - | - | -
Hesperetin 7-O-Glucuronide 3-Sulfate diffusion extracellular to periplasm | Hesperetin 7-O-Glucuronide 3-Sulfate [extracellular space] ⇌ Hesperetin 7-O-Glucuronide 3-Sulfate [periplasm] | several | - | - | -
Glucuronate transport in via proton symport Hesperetin 7-O-Glucuronide 3-Sulfate, periplasmatic | H+ [periplasm] + Hesperetin 7-O-Glucuronide 3-Sulfate [periplasm] → H+ [cytosol] + Hesperetin 7-O-Glucuronide 3-Sulfate [cytosol] | several | - | - | -
Hesperetin 7-O-Glucuronide (Aglycone Of Hesperidin) diffusion extracellular to periplasm | Hesperetin 7-O-Glucuronide (Aglycone Of Hesperidin) [extracellular space] ⇌ Hesperetin 7-O-Glucuronide (Aglycone Of Hesperidin) [periplasm] | several | - | - | -
Glucuronate transport in via proton symport Hesperetin 7-O-Glucuronide (Aglycone Of Hesperidin), periplasmatic | H+ [periplasm] + Hesperetin 7-O-Glucuronide (Aglycone Of Hesperidin) [periplasm] → H+ [cytosol] + Hesperetin 7-O-Glucuronide (Aglycone Of Hesperidin) [cytosol] | several | - | - | -
beta-glucuronidase reaction product export Hesperetin 7-O-Glucuronide (Aglycone Of Hesperidin), periplasmatic | Hesperetin 7-O-Glucuronide (Aglycone Of Hesperidin) [cytosol] → Hesperetin 7-O-Glucuronide (Aglycone Of Hesperidin) [periplasm] | several | - | - | -
beta-glucuronidase reaction product export Hesperetin 7-O-Sulfate, periplasmatic | Hesperetin 7-O-Sulfate [cytosol] → Hesperetin 7-O-Sulfate [periplasm] | several | - | - | -
Hesperetin 7-O-Sulfate diffusion extracellular to periplasm | Hesperetin 7-O-Sulfate [extracellular space] ⇌ Hesperetin 7-O-Sulfate [periplasm] | several | - | - | -
beta-glucuronidase reaction product export Hesperetin, periplasmatic | Hesperetin [cytosol] → Hesperetin [periplasm] | several | - | - | -
Hesperetin diffusion extracellular to periplasm | Hesperetin [extracellular space] ⇌ Hesperetin [periplasm] | several | - | - | -
Hypoxanthine diffusion extracellular to periplasm | Hypoxanthine [extracellular space] ⇌ Hypoxanthine [periplasm] | several | - | - | -
Hypoxanthine transport irreversible, periplasmatic | Hypoxanthine [periplasm] → Hypoxanthine [cytosol] | several | - | - | -
proton diffusion extracellular to periplasm | H+ [extracellular space] ⇌ H+ [periplasm] | several | - | - | -
ibuprofen acyl glucuronide diffusion extracellular to periplasm | ibuprofen acyl glucuronide [extracellular space] ⇌ ibuprofen acyl glucuronide [periplasm] | several | - | - | -
Glucuronate transport in via proton symport ibuprofen acyl glucuronide, periplasmatic | H+ [periplasm] + ibuprofen acyl glucuronide [periplasm] → H+ [cytosol] + ibuprofen acyl glucuronide [cytosol] | several | - | - | -
beta-glucuronidase reaction product export ibuprofen-S, periplasmatic | ibuprofen-S [cytosol] → ibuprofen-S [periplasm] | several | - | - | -
ibuprofen-S diffusion extracellular to periplasm | ibuprofen-S [extracellular space] ⇌ ibuprofen-S [periplasm] | several | - | - | -
L-Idonate diffusion extracellular to periplasm | L-Idonate [extracellular space] ⇌ L-Idonate [periplasm] | several | - | - | -
L-idonate transport via proton symport, reversible, periplasmatic | H+ [periplasm] + L-Idonate [periplasm] ⇌ H+ [cytosol] + L-Idonate [cytosol] | several | 3.6.3 | - | -
L-isoleucine diffusion extracellular to periplasm | L-isoleucine [extracellular space] ⇌ L-isoleucine [periplasm] | several | - | - | -
L-isoleucine transport via ABC system, periplasmatic | ATP [cytosol] + H2O [cytosol] + L-isoleucine [periplasm] → ADP [cytosol] + H+ [cytosol] + L-isoleucine [cytosol] + phosphate [cytosol] | several | - | - | -
L-isoleucine reversible transport via proton symport, periplasmatic | H+ [periplasm] + L-isoleucine [periplasm] ⇌ H+ [cytosol] + L-isoleucine [cytosol] | several | - | - | -
Indomethacin Glucuronide diffusion extracellular to periplasm | Indomethacin Glucuronide [extracellular space] ⇌ Indomethacin Glucuronide [periplasm] | several | - | - | -
Glucuronate transport in via proton symport Indomethacin Glucuronide, periplasmatic | H+ [periplasm] + Indomethacin Glucuronide [periplasm] → H+ [cytosol] + Indomethacin Glucuronide [cytosol] | several | - | - | -
beta-glucuronidase reaction product export Indomethacin, periplasmatic | Indomethacin [cytosol] → Indomethacin [periplasm] | several | - | - | -
Indomethacin diffusion extracellular to periplasm | Indomethacin [extracellular space] ⇌ Indomethacin [periplasm] | several | - | - | -
indole-3-acetate diffusion extracellular to periplasm | indole-3-acetate [extracellular space] ⇌ indole-3-acetate [periplasm] | several | - | - | -
Indole-3-acetate transport in via proton symport reversible, periplasmatic | H+ [periplasm] + indole-3-acetate [periplasm] ⇌ H+ [cytosol] + indole-3-acetate [cytosol] | several | - | - | -
Indole diffusion extracellular to periplasm | Indole [extracellular space] ⇌ Indole [periplasm] | several | - | - | -
Indole transport via proton symport, reversible, periplasmatic | H+ [periplasm] + Indole [periplasm] ⇌ H+ [cytosol] + Indole [cytosol] | several | - | - | -
Inosine diffusion extracellular to periplasm | Inosine [extracellular space] ⇌ Inosine [periplasm] | several | - | - | -
Inosine Transport in via Proton Symport, Reversible, periplasmatic | H+ [periplasm] + Inosine [periplasm] ⇌ H+ [cytosol] + Inosine [cytosol] | several | - | - | -
Indanyl Glucuronide M1 diffusion extracellular to periplasm | Indanyl Glucuronide M1 [extracellular space] ⇌ Indanyl Glucuronide M1 [periplasm] | several | - | - | -
Glucuronate transport in via proton symport Indanyl Glucuronide M1, periplasmatic | H+ [periplasm] + Indanyl Glucuronide M1 [periplasm] → H+ [cytosol] + Indanyl Glucuronide M1 [cytosol] | several | - | - | -
beta-glucuronidase reaction product export Indinavir, periplasmatic | Indinavir [cytosol] → Indinavir [periplasm] | several | - | - | -
Indinavir diffusion extracellular to periplasm | Indinavir [extracellular space] ⇌ Indinavir [periplasm] | several | - | - | -
Isethionic acid diffusion extracellular to periplasm | Isethionic acid [extracellular space] ⇌ Isethionic acid [periplasm] | several | - | - | -
isethionate transport via ABC system, periplasmatic | ATP [cytosol] + H2O [cytosol] + Isethionic acid [periplasm] → ADP [cytosol] + H+ [cytosol] + Isethionic acid [cytosol] + phosphate [cytosol] | several | - | - | -
Isoniazid diffusion extracellular to periplasm | Isoniazid [extracellular space] ⇌ Isoniazid [periplasm] | several | - | - | -
Isoniazid permease, periplasmatic | Isoniazid [periplasm] ⇌ Isoniazid [cytosol] | several | - | - | -
Isosorbide 5-Mononitrate 2-Beta-D-Glucuronide diffusion extracellular to periplasm | Isosorbide 5-Mononitrate 2-Beta-D-Glucuronide [extracellular space] ⇌ Isosorbide 5-Mononitrate 2-Beta-D-Glucuronide [periplasm] | several | - | - | -
Glucuronate transport in via proton symport Isosorbide 5-Mononitrate 2-Beta-D-Glucuronide, periplasmatic | H+ [periplasm] + Isosorbide 5-Mononitrate 2-Beta-D-Glucuronide [periplasm] → H+ [cytosol] + Isosorbide 5-Mononitrate 2-Beta-D-Glucuronide [cytosol] | several | - | - | -
beta-glucuronidase reaction product export Isosorbide 5-Mononitrate, periplasmatic | Isosorbide 5-Mononitrate [cytosol] → Isosorbide 5-Mononitrate [periplasm] | several | - | - | -
Isosorbide 5-Mononitrate  diffusion extracellular to periplasm | Isosorbide 5-Mononitrate [extracellular space] ⇌ Isosorbide 5-Mononitrate [periplasm] | several | - | - | -
Ketoprofen Glucuronide diffusion extracellular to periplasm | Ketoprofen Glucuronide [extracellular space] ⇌ Ketoprofen Glucuronide [periplasm] | several | - | - | -
Glucuronate transport in via proton symport Ketoprofen Glucuronide, periplasmatic | H+ [periplasm] + Ketoprofen Glucuronide [periplasm] → H+ [cytosol] + Ketoprofen Glucuronide [cytosol] | several | - | - | -
beta-glucuronidase reaction product export Ketoprofen (2-(3-Benzoylphenyl)Propionic Acid), periplasmatic | Ketoprofen (2-(3-Benzoylphenyl)Propionic Acid) [cytosol] → Ketoprofen (2-(3-Benzoylphenyl)Propionic Acid) [periplasm] | several | - | - | -
Ketoprofen (2-(3-Benzoylphenyl)Propionic Acid) diffusion extracellular to periplasm | Ketoprofen (2-(3-Benzoylphenyl)Propionic Acid) [extracellular space] ⇌ Ketoprofen (2-(3-Benzoylphenyl)Propionic Acid) [periplasm] | several | - | - | -
potassium diffusion extracellular to periplasm | potassium [extracellular space] ⇌ potassium [periplasm] | several | - | - | -
potassium transport via uniport reversible (facilitated diffusion), periplasmatic | potassium [periplasm] ⇌ potassium [cytosol] | several | - | - | -
potassium proton antiporter irreversible, periplasmatic | H+ [periplasm] + potassium [cytosol] → H+ [cytosol] + potassium [periplasm] | several | - | - | -
Lactulose diffusion extracellular to periplasm | Lactulose [extracellular space] ⇌ Lactulose [periplasm] | several | - | - | -
Lactulose transport via proton symport, periplasmatic | H+ [periplasm] + Lactulose [periplasm] ⇌ H+ [cytosol] + Lactulose [cytosol] | several | - | - | -
D-lactate diffusion extracellular to periplasm | D-lactate [extracellular space] ⇌ D-lactate [periplasm] | several | - | - | -
D-Lactate Transport via Proton Symport, periplasmatic | H+ [periplasm] + D-lactate [periplasm] ⇌ H+ [cytosol] + D-lactate [cytosol] | several | - | - | -
L-lactate diffusion extracellular to periplasm | L-lactate [extracellular space] ⇌ L-lactate [periplasm] | several | - | - | -
L-Lactate Reversible Transport via Proton Symport, periplasmatic | H+ [periplasm] + L-lactate [periplasm] ⇌ H+ [cytosol] + L-lactate [cytosol] | several | - | - | -
Lactose diffusion extracellular to periplasm | Lactose [extracellular space] ⇌ Lactose [periplasm] | several | - | - | -
lactose transport via ABC system (import), periplasmatic | ATP [cytosol] + H2O [cytosol] + Lactose [periplasm] → ADP [cytosol] + H+ [cytosol] + Lactose [cytosol] + phosphate [cytosol] | several | - | - | -
Lactose transport via proton symport, periplasmatic | H+ [periplasm] + Lactose [periplasm] ⇌ H+ [cytosol] + Lactose [cytosol] | several | - | - | -
L-cysteate(1-) diffusion extracellular to periplasm | L-cysteate(1-) [extracellular space] ⇌ L-cysteate(1-) [periplasm] | several | - | - | -
L-cysteate transport via ABC system, periplasmatic | L-cysteate(1-) [periplasm] + ATP [cytosol] + H2O [cytosol] → L-cysteate(1-) [cytosol] + ADP [cytosol] + H+ [cytosol] + phosphate [cytosol] | several | - | - | -
L-leucine diffusion extracellular to periplasm | L-leucine [extracellular space] ⇌ L-leucine [periplasm] | several | - | - | -
L-leucine transport via ABC system, periplasmatic | ATP [cytosol] + H2O [cytosol] + L-leucine [periplasm] → ADP [cytosol] + H+ [cytosol] + L-leucine [cytosol] + phosphate [cytosol] | several | - | - | -
L-leucine reversible transport via proton symport, periplasmatic | H+ [periplasm] + L-leucine [periplasm] ⇌ H+ [cytosol] + L-leucine [cytosol] | several | - | - | -
beta-glucuronidase reaction product export Losartan-E3174/ losartan-M6, periplasmatic | Losartan-E3174/ losartan-M6 [cytosol] → Losartan-E3174/ losartan-M6 [periplasm] | several | - | - | -
Losartan-E3174/ losartan-M6 diffusion extracellular to periplasm | Losartan-E3174/ losartan-M6 [extracellular space] ⇌ Losartan-E3174/ losartan-M6 [periplasm] | several | - | - | -
Losartan-N1-glucuronide diffusion extracellular to periplasm | Losartan-N1-glucuronide [extracellular space] ⇌ Losartan-N1-glucuronide [periplasm] | several | - | - | -
Glucuronate transport in via proton symport Losartan-N1-glucuronide, periplasmatic | H+ [periplasm] + Losartan-N1-glucuronide [periplasm] → H+ [cytosol] + Losartan-N1-glucuronide [cytosol] | several | - | - | -
Losartan-M4 (glucuronide derivative) diffusion extracellular to periplasm | Losartan-M4 (glucuronide derivative) [extracellular space] ⇌ Losartan-M4 (glucuronide derivative) [periplasm] | several | - | - | -
Glucuronate transport in via proton symport Losartan-M4 (glucuronide derivative), periplasmatic | H+ [periplasm] + Losartan-M4 (glucuronide derivative) [periplasm] → H+ [cytosol] + Losartan-M4 (glucuronide derivative) [cytosol] | several | - | - | -
Losartan-N2-glucuronide / Losartan-M7 diffusion extracellular to periplasm | Losartan-N2-glucuronide / Losartan-M7 [extracellular space] ⇌ Losartan-N2-glucuronide / Losartan-M7 [periplasm] | several | - | - | -
Glucuronate transport in via proton symport Losartan-N2-glucuronide / Losartan-M7, periplasmatic | H+ [periplasm] + Losartan-N2-glucuronide / Losartan-M7 [periplasm] → H+ [cytosol] + Losartan-N2-glucuronide / Losartan-M7 [cytosol] | several | - | - | -
beta-glucuronidase reaction product export Losartan, periplasmatic | Losartan [cytosol] → Losartan [periplasm] | several | - | - | -
Losartan diffusion extracellular to periplasm | Losartan [extracellular space] ⇌ Losartan [periplasm] | several | - | - | -
Maltohexaose diffusion extracellular to periplasm | Maltohexaose [extracellular space] ⇌ Maltohexaose [periplasm] | several | - | - | -
maltohexaose transport via ABC system, periplasmatic | ATP [cytosol] + H2O [cytosol] + Maltohexaose [periplasm] → ADP [cytosol] + H+ [cytosol] + Maltohexaose [cytosol] + phosphate [cytosol] | several | - | - | -
maltotriose diffusion extracellular to periplasm | maltotriose [extracellular space] ⇌ maltotriose [periplasm] | several | - | - | -
Maltotriose transport via ABC system, periplasmatic | ATP [cytosol] + H2O [cytosol] + maltotriose [periplasm] → ADP [cytosol] + H+ [cytosol] + maltotriose [cytosol] + phosphate [cytosol] | several | 3.6.3 | - | -
Maltose diffusion extracellular to periplasm | Maltose [extracellular space] ⇌ Maltose [periplasm] | several | - | - | -
maltose transport via ABC system, periplasmatic | ATP [cytosol] + H2O [cytosol] + Maltose [periplasm] → ADP [cytosol] + H+ [cytosol] + Maltose [cytosol] + phosphate [cytosol] | several | 3.6.3.19 | - | -
maltose transport via PEP:Pyr PTS, periplasmatic | Maltose [periplasm] + Phosphoenolpyruvate [cytosol] → Maltose 6-phosphate [cytosol] + Pyruvate [cytosol] | several | - | - | -
(S)-malate(2-) diffusion extracellular to periplasm | L-malate [extracellular space] ⇌ L-malate [periplasm] | several | - | - | -
Malate transport via proton symport (2 H), periplasmatic | 2 H+ [periplasm] + L-malate [periplasm] → 2 H+ [cytosol] + L-malate [cytosol] | several | - | - | -
D-Mannose 6-phosphate diffusion extracellular to periplasm | D-Mannose 6-phosphate [extracellular space] ⇌ D-Mannose 6-phosphate [periplasm] | several | - | - | -
Mannose-6-phosphate transport via phosphate antiport, periplasmatic | D-Mannose 6-phosphate [periplasm] + 2 phosphate [cytosol] → D-Mannose 6-phosphate [cytosol] + 2 phosphate [periplasm] | several | - | - | -
mannotriose (beta-1,4) diffusion extracellular to periplasm | mannotriose (beta-1,4) [extracellular space] ⇌ mannotriose (beta-1,4) [periplasm] | several | - | - | -
mannotriose transport via ABC transporter, periplasmatic | ATP [cytosol] + H2O [cytosol] + mannotriose (beta-1,4) [periplasm] → ADP [cytosol] + H+ [cytosol] + mannotriose (beta-1,4) [cytosol] + phosphate [cytosol] | several | - | - | -
D-Mannose diffusion extracellular to periplasm | D-Mannose [extracellular space] ⇌ D-Mannose [periplasm] | several | - | - | -
mannose transport via ABC transporter, periplasmatic | ATP [cytosol] + H2O [cytosol] + D-Mannose [periplasm] → ADP [cytosol] + H+ [cytosol] + D-Mannose [cytosol] + phosphate [cytosol] | several | - | - | -
D-mannose transport via PEP:Pyr PTS, periplasmatic | D-Mannose [periplasm] + Phosphoenolpyruvate [cytosol] → D-Mannose 6-phosphate [cytosol] + Pyruvate [cytosol] | several | - | - | -
Midazolam-Glucuronide diffusion extracellular to periplasm | Midazolam-Glucuronide [extracellular space] ⇌ Midazolam-Glucuronide [periplasm] | several | - | - | -
Glucuronate transport in via proton symport Midazolam-glucuronide, periplasmatic | H+ [periplasm] + Midazolam-Glucuronide [periplasm] → H+ [cytosol] + Midazolam-Glucuronide [cytosol] | several | - | - | -
Midazolam Glucuronide diffusion extracellular to periplasm | Midazolam Glucuronide [extracellular space] ⇌ Midazolam Glucuronide [periplasm] | several | - | - | -
Glucuronate transport in via proton symport Midazolam Glucuronide, periplasmatic | H+ [periplasm] + Midazolam Glucuronide [periplasm] → H+ [cytosol] + Midazolam Glucuronide [cytosol] | several | - | - | -
beta-glucuronidase reaction product export Midazolam, periplasmatic | Midazolam [cytosol] → Midazolam [periplasm] | several | - | - | -
Midazolam diffusion extracellular to periplasm | Midazolam [extracellular space] ⇌ Midazolam [periplasm] | several | - | - | -
Melibiose diffusion extracellular to periplasm | Melibiose [extracellular space] ⇌ Melibiose [periplasm] | several | - | - | -
Melibiose transport in via symport, reversible, periplasmatic | H+ [periplasm] + Melibiose [periplasm] ⇌ H+ [cytosol] + Melibiose [cytosol] | several | - | - | -
methanol diffusion extracellular to periplasm | methanol [extracellular space] ⇌ methanol [periplasm] | several | - | - | -
Methanol Diffusion, periplasmatic | methanol [periplasm] ⇌ methanol [cytosol] | several | - | - | -
L-methionyl-L-alanine diffusion extracellular to periplasm | L-methionyl-L-alanine [extracellular space] ⇌ L-methionyl-L-alanine [periplasm] | several | - | - | -
L-methionyl-L-alanine transport via ABC system, periplasmatic | ATP [cytosol] + H2O [cytosol] + L-methionyl-L-alanine [periplasm] → ADP [cytosol] + H+ [cytosol] + L-methionyl-L-alanine [cytosol] + phosphate [cytosol] | several | - | - | -
L-methionine-R-sulfoxide diffusion extracellular to periplasm | L-methionine-R-sulfoxide [extracellular space] ⇌ L-methionine-R-sulfoxide [periplasm] | several | - | - | -
L-methionine R-oxide transport via ABC system, periplasmatic | ATP [cytosol] + H2O [cytosol] + L-methionine-R-sulfoxide [periplasm] → ADP [cytosol] + H+ [cytosol] + L-methionine-R-sulfoxide [cytosol] + phosphate [cytosol] | several | - | - | -
L-Methionine Sulfoxide diffusion extracellular to periplasm | L-Methionine Sulfoxide [extracellular space] ⇌ L-Methionine Sulfoxide [periplasm] | several | - | - | -
L-methionine S-oxide transport via ABC system, periplasmatic | ATP [cytosol] + H2O [cytosol] + L-Methionine Sulfoxide [periplasm] → ADP [cytosol] + H+ [cytosol] + L-Methionine Sulfoxide [cytosol] + phosphate [cytosol] | several | - | - | -
D-Methionine diffusion extracellular to periplasm | D-Methionine [extracellular space] ⇌ D-Methionine [periplasm] | several | - | - | -
D-methionine transport via ABC system, periplasmatic | ATP [cytosol] + H2O [cytosol] + D-Methionine [periplasm] → ADP [cytosol] + H+ [cytosol] + D-Methionine [cytosol] + phosphate [cytosol] | several | - | - | -
L-methionine diffusion extracellular to periplasm | L-methionine [extracellular space] ⇌ L-methionine [periplasm] | several | - | - | -
L-methionine reversible transport via proton symport, periplasmatic | H+ [periplasm] + L-methionine [periplasm] ⇌ H+ [cytosol] + L-methionine [cytosol] | several | - | - | -
magnesium diffusion extracellular to periplasm | magnesium [extracellular space] ⇌ magnesium [periplasm] | several | - | - | -
magnesium transport via ABC system, periplasmatic | ATP [cytosol] + H2O [cytosol] + magnesium [periplasm] → ADP [cytosol] + H+ [cytosol] + magnesium [cytosol] + phosphate [cytosol] | several | - | - | -
magnesium transport in/out via permease (no H+), periplasmatic | magnesium [cytosol] ⇌ magnesium [periplasm] | several | - | - | -
Misonidazole Glucuronide diffusion extracellular to periplasm | Misonidazole Glucuronide [extracellular space] ⇌ Misonidazole Glucuronide [periplasm] | several | - | - | -
Glucuronate transport in via proton symport Misonidazole Glucuronide, periplasmatic | H+ [periplasm] + Misonidazole Glucuronide [periplasm] → H+ [cytosol] + Misonidazole Glucuronide [cytosol] | several | - | - | -
beta-glucuronidase reaction product export Misonidazole, periplasmatic | Misonidazole [cytosol] → Misonidazole [periplasm] | several | - | - | -
Misonidazole diffusion extracellular to periplasm | Misonidazole [extracellular space] ⇌ Misonidazole [periplasm] | several | - | - | -
Menaquinone Secretion/ Uptake (Menaquinone 8), periplasmatic | Menaquinone 8 [cytosol] ⇌ Menaquinone 8 [periplasm] | several | - | - | -
Menaquinone 8 diffusion extracellular to periplasm | Menaquinone 8 [extracellular space] ⇌ Menaquinone 8 [periplasm] | several | - | - | -
Mn2+ diffusion extracellular to periplasm | Mn2+ [extracellular space] ⇌ Mn2+ [periplasm] | several | - | - | -
manganese transport in via proton symport, periplasmatic | H+ [periplasm] + Mn2+ [periplasm] → H+ [cytosol] + Mn2+ [cytosol] | several | - | - | -

Subsystem: Transport, periplasmatic